Pathway: Biosynthesis of amino acids - Cellvibrio sp. PSBB006
KEGG pathway cell01230
Organism: Cellvibrio sp. PSBB006 (Prokaryotes > Bacteria > other Gammaproteobacteria > Cellvibrio)
Projected from a reference pathway through KEGG orthologs, so not all of it need apply to this organism.
Class: Pathway map

This map presents a modular architecture of the biosynthesis pathways of twenty amino acids, which may be viewed as consisting of the core part and its extensions. The core part is the KEGG module for conversion of three-carbon compounds from glyceraldehyde-3P to pyruvate, together with the pathways around serine and glycine. This KEGG module is the most conserved one in the KEGG MODULE database and is found in almost all the completely sequenced genomes. The extensions are the pathways containing the reaction modules RM001, RM033, RM032, and RM002 for biosynthesis of branched-chain amino acids (left) and basic amino acids (bottom), and the pathways for biosynthesis of histidine and aromatic amino acids (top right). It is interesting to note that the so-called essential amino acids that cannot be synthesized in human and other organisms generally appear in these extensions. Furthermore, the bottom extension of basic amino acids appears to be most divergent containing multiple pathways for lysine biosynthesis and multiple gene sets for arginine biosynthesis.

Valine/isoleucine biosynthesis, pyruvate => valine / 2-oxobutanoate => isoleucine (module M00019, complete in this genome):
(1) Pyruvate => (S)-2-Acetolactate. (S)-2-Acetolactate + CO2 <=> 2 Pyruvate (R00226, EC 2.2.1.6). Catalysed by acetolactate synthase I/II/III large subunit: CBR65_09275, CBR65_09435; acetolactate synthase I/III small subunit: CBR65_09270.
(2) (S)-2-Acetolactate <=> 3-Hydroxy-3-methyl-2-oxobutanoic acid (R05071, EC 1.1.1.86). Catalysed by ketol-acid reductoisomerase: CBR65_09260.
(3) 3-Hydroxy-3-methyl-2-oxobutanoic acid => (R)-2,3-Dihydroxy-3-methylbutanoate. (R)-2,3-Dihydroxy-3-methylbutanoate + NADP+ <=> 3-Hydroxy-3-methyl-2-oxobutanoic acid + NADPH + H+ (R04440, EC 1.1.1.86). Catalysed by ketol-acid reductoisomerase: CBR65_09260.
* Alternative to steps 2-3: (S)-2-Acetolactate => (R)-2,3-Dihydroxy-3-methylbutanoate. (R)-2,3-Dihydroxy-3-methylbutanoate + NADP+ <=> (S)-2-Acetolactate + NADPH + H+ (R04439, EC 1.1.1.86). Catalysed by ketol-acid reductoisomerase: CBR65_09260.
(4) (R)-2,3-Dihydroxy-3-methylbutanoate => 3-Methyl-2-oxobutanoic acid. (R)-2,3-Dihydroxy-3-methylbutanoate <=> 3-Methyl-2-oxobutanoic acid + H2O (R04441, EC 4.2.1.9). Catalysed by dihydroxy-acid dehydratase: CBR65_06590, CBR65_16110.
(5) 3-Methyl-2-oxobutanoic acid <=> L-Valine. L-Valine + 2-Oxoglutarate <=> 3-Methyl-2-oxobutanoic acid + L-Glutamate (R01214, EC 2.6.1.42). Catalysed by branched-chain amino acid aminotransferase: CBR65_16195.
(6) New starting compound: 2-Oxobutanoate => (S)-2-Aceto-2-hydroxybutanoate. Pyruvate + 2-Oxobutanoate <=> (S)-2-Aceto-2-hydroxybutanoate + CO2 (R08648, EC 2.2.1.6). Catalysed by acetolactate synthase I/II/III large subunit: CBR65_09275, CBR65_09435; acetolactate synthase I/III small subunit: CBR65_09270.
(7) (S)-2-Aceto-2-hydroxybutanoate <=> (R)-3-Hydroxy-3-methyl-2-oxopentanoate (R05069, EC 1.1.1.86). Catalysed by ketol-acid reductoisomerase: CBR65_09260.
(8) (R)-3-Hydroxy-3-methyl-2-oxopentanoate => (R)-2,3-Dihydroxy-3-methylpentanoate. (R)-2,3-Dihydroxy-3-methylpentanoate + NADP+ <=> (R)-3-Hydroxy-3-methyl-2-oxopentanoate + NADPH + H+ (R05068, EC 1.1.1.86). Catalysed by ketol-acid reductoisomerase: CBR65_09260.
(9) (R)-2,3-Dihydroxy-3-methylpentanoate => (S)-3-Methyl-2-oxopentanoic acid. (R)-2,3-Dihydroxy-3-methylpentanoate <=> (S)-3-Methyl-2-oxopentanoic acid + H2O (R05070, EC 4.2.1.9). Catalysed by dihydroxy-acid dehydratase: CBR65_06590, CBR65_16110.
(10) (S)-3-Methyl-2-oxopentanoic acid <=> L-Isoleucine. L-Isoleucine + 2-Oxoglutarate <=> (S)-3-Methyl-2-oxopentanoic acid + L-Glutamate (R02199, EC 2.6.1.42). Catalysed by branched-chain amino acid aminotransferase: CBR65_16195.

Lysine biosynthesis, succinyl-DAP pathway, aspartate => lysine (module M00016, complete in this genome):
(1) L-Aspartate => 4-Phospho-L-aspartate. ATP + L-Aspartate <=> ADP + 4-Phospho-L-aspartate (R00480, EC 2.7.2.4). Catalysed by aspartate kinase: CBR65_07360, CBR65_21805.
(2) 4-Phospho-L-aspartate => L-Aspartate 4-semialdehyde. L-Aspartate 4-semialdehyde + Orthophosphate + NADP+ <=> 4-Phospho-L-aspartate + NADPH + H+ (R02291, EC 1.2.1.11). Catalysed by aspartate-semialdehyde dehydrogenase: CBR65_02570.
(3) L-Aspartate 4-semialdehyde => (2S,4S)-4-Hydroxy-2,3,4,5-tetrahydrodipicolinate. L-Aspartate 4-semialdehyde + Pyruvate <=> (2S,4S)-4-Hydroxy-2,3,4,5-tetrahydrodipicolinate + H2O (R10147, EC 4.3.3.7). Catalysed by 4-hydroxy-tetrahydrodipicolinate synthase: CBR65_17355, CBR65_21040.
(4) (2S,4S)-4-Hydroxy-2,3,4,5-tetrahydrodipicolinate => 2,3,4,5-Tetrahydrodipicolinate. 2,3,4,5-Tetrahydrodipicolinate + NAD+ + H2O <=> (2S,4S)-4-Hydroxy-2,3,4,5-tetrahydrodipicolinate + NADH + H+ (R04198, EC 1.17.1.8). Catalysed by 4-hydroxy-tetrahydrodipicolinate reductase: CBR65_18665. Alternatively: 2,3,4,5-Tetrahydrodipicolinate + NADP+ + H2O <=> (2S,4S)-4-Hydroxy-2,3,4,5-tetrahydrodipicolinate + NADPH + H+ (R04199, EC 1.17.1.8). Catalysed by 4-hydroxy-tetrahydrodipicolinate reductase: CBR65_18665.
(5) 2,3,4,5-Tetrahydrodipicolinate => N-Succinyl-2-L-amino-6-oxoheptanedioate. Succinyl-CoA + 2,3,4,5-Tetrahydrodipicolinate + H2O <=> CoA + N-Succinyl-2-L-amino-6-oxoheptanedioate (R04365, EC 2.3.1.117). Catalysed by 2,3,4,5-tetrahydropyridine-2,6-dicarboxylate N-succinyltransferase: CBR65_07870.
(6) N-Succinyl-2-L-amino-6-oxoheptanedioate => N-Succinyl-LL-2,6-diaminoheptanedioate. N-Succinyl-LL-2,6-diaminoheptanedioate + 2-Oxoglutarate <=> N-Succinyl-2-L-amino-6-oxoheptanedioate + L-Glutamate (R04475, EC 2.6.1.17). Catalysed by acetylornithine/N-succinyldiaminopimelate aminotransferase: CBR65_20915; N-succinyldiaminopimelate aminotransferase: CBR65_07855.
(7) N-Succinyl-LL-2,6-diaminoheptanedioate => LL-2,6-Diaminoheptanedioate. N-Succinyl-LL-2,6-diaminoheptanedioate + H2O <=> Succinate + LL-2,6-Diaminoheptanedioate (R02734, EC 3.5.1.18). Catalysed by succinyl-diaminopimelate desuccinylase: CBR65_07910.
(8) LL-2,6-Diaminoheptanedioate <=> meso-2,6-Diaminoheptanedioate (R02735, EC 5.1.1.7). Catalysed by diaminopimelate epimerase: CBR65_12705.
(9) meso-2,6-Diaminoheptanedioate => L-Lysine. meso-2,6-Diaminoheptanedioate <=> L-Lysine + CO2 (R00451, EC 4.1.1.20). Catalysed by diaminopimelate decarboxylase: CBR65_12700.

Shikimate pathway, phosphoenolpyruvate + erythrose-4P => chorismate (module M00022, complete in this genome):
(1) Phosphoenolpyruvate + D-Erythrose 4-phosphate => 2-Dehydro-3-deoxy-D-arabino-heptonate 7-phosphate. Phosphoenolpyruvate + D-Erythrose 4-phosphate + H2O <=> 2-Dehydro-3-deoxy-D-arabino-heptonate 7-phosphate + Orthophosphate (R01826, EC 2.5.1.54). Catalysed by 3-deoxy-7-phosphoheptulonate synthase: CBR65_01590.
(2) 2-Dehydro-3-deoxy-D-arabino-heptonate 7-phosphate => 3-Dehydroquinate. 2-Dehydro-3-deoxy-D-arabino-heptonate 7-phosphate <=> 3-Dehydroquinate + Orthophosphate (R03083, EC 4.2.3.4). Catalysed by 3-dehydroquinate synthase: aroB (CBR65_12745), CBR65_16320.
(3) 3-Dehydroquinate => 3-Dehydroshikimate. 3-Dehydroquinate <=> 3-Dehydroshikimate + H2O (R03084, EC 4.2.1.10). Catalysed by 3-dehydroquinate dehydratase II: CBR65_20640.
(4) 3-Dehydroshikimate => Shikimate. Shikimate + NADP+ <=> 3-Dehydroshikimate + NADPH + H+ (R02413, EC 1.1.1.25). Catalysed by shikimate dehydrogenase: CBR65_13515.
(5) Shikimate => Shikimate 3-phosphate. ATP + Shikimate <=> ADP + Shikimate 3-phosphate (R02412, EC 2.7.1.71). Catalysed by shikimate kinase: CBR65_05460, CBR65_16315.
(6) Shikimate 3-phosphate => 5-O-(1-Carboxyvinyl)-3-phosphoshikimate. Phosphoenolpyruvate + Shikimate 3-phosphate <=> Orthophosphate + 5-O-(1-Carboxyvinyl)-3-phosphoshikimate (R03460, EC 2.5.1.19). Catalysed by 3-phosphoshikimate 1-carboxyvinyltransferase: CBR65_17190.
(7) 5-O-(1-Carboxyvinyl)-3-phosphoshikimate => Chorismate. 5-O-(1-Carboxyvinyl)-3-phosphoshikimate <=> Chorismate + Orthophosphate (R01714, EC 4.2.3.5). Catalysed by chorismate synthase: CBR65_02530.

Histidine biosynthesis, PRPP => histidine (module M00026, complete in this genome):
(1) 5-Phospho-alpha-D-ribose 1-diphosphate => 1-(5-Phospho-D-ribosyl)-ATP. 1-(5-Phospho-D-ribosyl)-ATP + Diphosphate <=> ATP + 5-Phospho-alpha-D-ribose 1-diphosphate (R01071, EC 2.4.2.17). Catalysed by ATP phosphoribosyltransferase: CBR65_20325; ATP phosphoribosyltransferase regulatory subunit: CBR65_16690.
(2) 1-(5-Phospho-D-ribosyl)-ATP => Phosphoribosyl-AMP. 1-(5-Phospho-D-ribosyl)-ATP + H2O <=> Phosphoribosyl-AMP + Diphosphate (R04035, EC 3.6.1.31). Catalysed by phosphoribosyl-ATP pyrophosphohydrolase: CBR65_18490.
(3) Phosphoribosyl-AMP => 5-(5-Phospho-D-ribosylaminoformimino)-1-(5-phosphoribosyl)-imidazole-4-carboxamide. Phosphoribosyl-AMP + H2O <=> 5-(5-Phospho-D-ribosylaminoformimino)-1-(5-phosphoribosyl)-imidazole-4-carboxamide (R04037, EC 3.5.4.19). Catalysed by phosphoribosyl-AMP cyclohydrolase: hisI (CBR65_18495).
(4) 5-(5-Phospho-D-ribosylaminoformimino)-1-(5-phosphoribosyl)-imidazole-4-carboxamide <=> N-(5'-Phospho-D-1'-ribulosylformimino)-5-amino-1-(5''-phospho-D-ribosyl)-4-imidazolecarboxamide (R04640, EC 5.3.1.16). Catalysed by phosphoribosylformimino-5-aminoimidazole carboxamide ribotide isomerase: CBR65_15440.
(5) N-(5'-Phospho-D-1'-ribulosylformimino)-5-amino-1-(5''-phospho-D-ribosyl)-4-imidazolecarboxamide => D-erythro-1-(Imidazol-4-yl)glycerol 3-phosphate. N-(5'-Phospho-D-1'-ribulosylformimino)-5-amino-1-(5''-phospho-D-ribosyl)-4-imidazolecarboxamide + L-Glutamine <=> D-erythro-1-(Imidazol-4-yl)glycerol 3-phosphate + 1-(5'-Phosphoribosyl)-5-amino-4-imidazolecarboxamide + L-Glutamate (R04558, EC 4.3.2.10). Catalysed by imidazole glycerol-phosphate synthase subunit HisF: CBR65_15445; imidazole glycerol-phosphate synthase subunit HisH: CBR65_15435.
(6) D-erythro-1-(Imidazol-4-yl)glycerol 3-phosphate => 3-(Imidazol-4-yl)-2-oxopropyl phosphate. D-erythro-1-(Imidazol-4-yl)glycerol 3-phosphate <=> 3-(Imidazol-4-yl)-2-oxopropyl phosphate + H2O (R03457, EC 4.2.1.19). Catalysed by imidazoleglycerol-phosphate dehydratase: CBR65_15430.
(7) 3-(Imidazol-4-yl)-2-oxopropyl phosphate => L-Histidinol phosphate. L-Histidinol phosphate + 2-Oxoglutarate <=> 3-(Imidazol-4-yl)-2-oxopropyl phosphate + L-Glutamate (R03243, EC 2.6.1.9). Catalysed by histidinol-phosphate aminotransferase: CBR65_19125.
(8) L-Histidinol phosphate => L-Histidinol. Reaction R03013. No gene is listed for this step.
(9) L-Histidinol => L-Histidinal. L-Histidinol + NAD+ <=> L-Histidinal + NADH + H+ (R03012, EC 1.1.1.23). Catalysed by histidinol dehydrogenase: CBR65_20330.
(10) L-Histidinal => L-Histidine. L-Histidinal + H2O + NAD+ <=> L-Histidine + NADH + H+ (R01163, EC 1.1.1.23). Catalysed by histidinol dehydrogenase: CBR65_20330.

Tryptophan biosynthesis, chorismate => tryptophan (module M00023, complete in this genome):
(1) Chorismate => Anthranilate. Chorismate + Ammonia <=> Anthranilate + Pyruvate + H2O (R00985, EC 4.1.3.27). Catalysed by anthranilate synthase component I: CBR65_19850; anthranilate synthase component II: CBR65_19855. Alternatively: Chorismate + L-Glutamine <=> Anthranilate + Pyruvate + L-Glutamate (R00986, EC 4.1.3.27). Catalysed by anthranilate synthase component I: CBR65_19850; anthranilate synthase component II: CBR65_19855.
(2) Anthranilate => N-(5-Phospho-D-ribosyl)anthranilate. N-(5-Phospho-D-ribosyl)anthranilate + Diphosphate <=> Anthranilate + 5-Phospho-alpha-D-ribose 1-diphosphate (R01073, EC 2.4.2.18). Catalysed by anthranilate phosphoribosyltransferase: CBR65_19860.
(3) N-(5-Phospho-D-ribosyl)anthranilate <=> 1-(2-Carboxyphenylamino)-1-deoxy-D-ribulose 5-phosphate (R03509, EC 5.3.1.24). Catalysed by phosphoribosylanthranilate isomerase: CBR65_02585.
(4) 1-(2-Carboxyphenylamino)-1-deoxy-D-ribulose 5-phosphate => Indoleglycerol phosphate. 1-(2-Carboxyphenylamino)-1-deoxy-D-ribulose 5-phosphate <=> Indoleglycerol phosphate + CO2 + H2O (R03508, EC 4.1.1.48). Catalysed by indole-3-glycerol phosphate synthase: trpC (CBR65_19865).
(5) Indoleglycerol phosphate => L-Tryptophan. L-Serine + Indoleglycerol phosphate <=> L-Tryptophan + D-Glyceraldehyde 3-phosphate + H2O (R02722, EC 4.2.1.20). Catalysed by tryptophan synthase alpha chain: CBR65_02595; tryptophan synthase beta chain: CBR65_02590.

Ornithine biosynthesis, glutamate => ornithine (module M00028, complete in this genome):
(1) L-Glutamate => N-Acetyl-L-glutamate. Acetyl-CoA + L-Glutamate <=> CoA + N-Acetyl-L-glutamate (R00259, EC 2.3.1.1). Catalysed by glutamate N-acetyltransferase / amino-acid N-acetyltransferase: CBR65_08210; amino-acid N-acetyltransferase: CBR65_16115.
(2) N-Acetyl-L-glutamate => N-Acetyl-L-glutamate 5-phosphate. ATP + N-Acetyl-L-glutamate <=> ADP + N-Acetyl-L-glutamate 5-phosphate (R02649, EC 2.7.2.8). Catalysed by acetylglutamate kinase: CBR65_14415.
(3) N-Acetyl-L-glutamate 5-phosphate => N-Acetyl-L-glutamate 5-semialdehyde. N-Acetyl-L-glutamate 5-semialdehyde + Orthophosphate + NADP+ <=> N-Acetyl-L-glutamate 5-phosphate + NADPH + H+ (R03443, EC 1.2.1.38). Catalysed by N-acetyl-gamma-glutamyl-phosphate reductase: CBR65_08495.
(4) N-Acetyl-L-glutamate 5-semialdehyde => N-Acetylornithine. N-Acetylornithine + 2-Oxoglutarate <=> N-Acetyl-L-glutamate 5-semialdehyde + L-Glutamate (R02283, EC 2.6.1.11). Catalysed by acetylornithine/N-succinyldiaminopimelate aminotransferase: CBR65_20915.
(5) N-Acetylornithine => L-Ornithine. N-Acetylornithine + H2O <=> Acetate + L-Ornithine (R00669, EC 3.5.1.16). Catalysed by acetylornithine deacetylase: CBR65_16120. Alternatively: N-Acetylornithine + L-Glutamate <=> L-Ornithine + N-Acetyl-L-glutamate (R02282, EC 2.3.1.35). Catalysed by glutamate N-acetyltransferase / amino-acid N-acetyltransferase: CBR65_08210.

Glycolysis, core module involving three-carbon compounds (module M00002, complete in this genome):
(1) Glycerone phosphate <=> D-Glyceraldehyde 3-phosphate. D-Glyceraldehyde 3-phosphate <=> Glycerone phosphate (R01015, EC 5.3.1.1). Catalysed by triosephosphate isomerase (TIM): CBR65_08920, CBR65_09450.
(2) D-Glyceraldehyde 3-phosphate <=> 3-Phospho-D-glyceroyl phosphate. D-Glyceraldehyde 3-phosphate + Orthophosphate + NAD+ <=> 3-Phospho-D-glyceroyl phosphate + NADH + H+ (R01061, EC 1.2.1.12). Catalysed by glyceraldehyde 3-phosphate dehydrogenase (phosphorylating): CBR65_07385.
(3) 3-Phospho-D-glyceroyl phosphate <=> 3-Phospho-D-glycerate. ATP + 3-Phospho-D-glycerate <=> ADP + 3-Phospho-D-glyceroyl phosphate (R01512, EC 2.7.2.3). Catalysed by phosphoglycerate kinase: CBR65_12245.
(4) 3-Phospho-D-glycerate <=> 2-Phospho-D-glycerate. 2-Phospho-D-glycerate <=> 3-Phospho-D-glycerate (R01518, EC 5.4.2.12). Catalysed by 2,3-bisphosphoglycerate-independent phosphoglycerate mutase: CBR65_15470.
(5) 2-Phospho-D-glycerate <=> Phosphoenolpyruvate. 2-Phospho-D-glycerate <=> Phosphoenolpyruvate + H2O (R00658, EC 4.2.1.11). Catalysed by enolase 1/2/3: CBR65_21280.
(6) Phosphoenolpyruvate => Pyruvate. ATP + Pyruvate <=> ADP + Phosphoenolpyruvate (R00200, EC 2.7.1.40). Catalysed by pyruvate kinase: CBR65_07380.

Threonine biosynthesis, aspartate => homoserine => threonine (module M00018, complete in this genome):
(1) L-Aspartate => 4-Phospho-L-aspartate. Reaction R00480 (CBR65_07360, CBR65_21805), as in step 1 of module M00016.
(2) 4-Phospho-L-aspartate => L-Aspartate 4-semialdehyde. Reaction R02291 (CBR65_02570), as in step 2 of module M00016.
(3) L-Aspartate 4-semialdehyde => L-Homoserine. L-Homoserine + NAD+ <=> L-Aspartate 4-semialdehyde + NADH + H+ (R01773, EC 1.1.1.3). Catalysed by homoserine dehydrogenase: CBR65_05915. Alternatively: L-Homoserine + NADP+ <=> L-Aspartate 4-semialdehyde + NADPH + H+ (R01775, EC 1.1.1.3). Catalysed by homoserine dehydrogenase: CBR65_05915.
(4) L-Homoserine => O-Phospho-L-homoserine. ATP + L-Homoserine <=> ADP + O-Phospho-L-homoserine (R01771, EC 2.7.1.39). Catalysed by phosphoserine / homoserine phosphotransferase: CBR65_03030.
(5) O-Phospho-L-homoserine => L-Threonine. O-Phospho-L-homoserine + H2O <=> L-Threonine + Orthophosphate (R01466, EC 4.2.3.1). Catalysed by threonine synthase: CBR65_05910.

Pentose phosphate pathway, non-oxidative phase, fructose-6P => ribose-5P (module M00007, complete in this genome):
(1) D-Fructose 6-phosphate + D-Glyceraldehyde 3-phosphate <=> D-Erythrose 4-phosphate + D-Xylulose 5-phosphate (R01067, EC 2.2.1.1). Catalysed by transketolase: CBR65_12255.
(2) D-Erythrose 4-phosphate + D-Fructose 6-phosphate <=> Sedoheptulose 7-phosphate + D-Glyceraldehyde 3-phosphate. Sedoheptulose 7-phosphate + D-Glyceraldehyde 3-phosphate <=> D-Erythrose 4-phosphate + D-Fructose 6-phosphate (R08575, EC 2.2.1.2). Catalysed by transaldolase: CBR65_06435.
(3) Sedoheptulose 7-phosphate + D-Glyceraldehyde 3-phosphate <=> D-Ribose 5-phosphate + D-Xylulose 5-phosphate (R01641, EC 2.2.1.1). Catalysed by transketolase: CBR65_12255.
(4) D-Xylulose 5-phosphate <=> D-Ribulose 5-phosphate. D-Ribulose 5-phosphate <=> D-Xylulose 5-phosphate (R01529, EC 5.1.3.1). Catalysed by ribulose-phosphate 3-epimerase: CBR65_19845.
(5) D-Ribulose 5-phosphate <=> D-Ribose 5-phosphate. D-Ribose 5-phosphate <=> D-Ribulose 5-phosphate (R01056, EC 5.3.1.6). Catalysed by ribose 5-phosphate isomerase A: CBR65_11745.

Citrate cycle, first carbon oxidation, oxaloacetate => 2-oxoglutarate (module M00010, complete in this genome):
(1) Oxaloacetate + Acetyl-CoA => Citrate. Citrate + CoA <=> Acetyl-CoA + H2O + Oxaloacetate (R00351, EC 2.3.3.1). Catalysed by citrate synthase: CBR65_06375.
(2) Citrate => Isocitrate. Citrate <=> cis-Aconitate + H2O (R01325, EC 4.2.1.3). Catalysed by aconitate hydratase 2 / 2-methylisocitrate dehydratase: CBR65_02260; aconitate hydratase A / 2-methylisocitrate dehydratase: CBR65_16815. Then: Isocitrate <=> cis-Aconitate + H2O (R01900, EC 4.2.1.3). Catalysed by aconitate hydratase 2 / 2-methylisocitrate dehydratase: CBR65_02260; aconitate hydratase A / 2-methylisocitrate dehydratase: CBR65_16815. Alternatively: Citrate <=> Isocitrate (R01324, EC 4.2.1.3). Catalysed by aconitate hydratase 2 / 2-methylisocitrate dehydratase: CBR65_02260; aconitate hydratase A / 2-methylisocitrate dehydratase: CBR65_16815.
(3) Isocitrate => 2-Oxoglutarate. Isocitrate + NADP+ <=> Oxalosuccinate + NADPH + H+ (R01899, EC 1.1.1.42). Catalysed by isocitrate dehydrogenase: CBR65_07475. Then: Oxalosuccinate <=> 2-Oxoglutarate + CO2 (R00268, EC 1.1.1.42). Catalysed by isocitrate dehydrogenase: CBR65_07475. Alternatively: Isocitrate + NADP+ <=> 2-Oxoglutarate + CO2 + NADPH + H+ (R00267, EC 1.1.1.42). Catalysed by isocitrate dehydrogenase: CBR65_07475. Alternatively: Isocitrate + NAD+ <=> 2-Oxoglutarate + CO2 + NADH + H+ (R00709, EC 1.1.1.41). Catalysed by isocitrate dehydrogenase (NAD+): CBR65_00860.

Serine biosynthesis, glycerate-3P => serine (module M00020, complete in this genome):
(1) 3-Phospho-D-glycerate <=> 3-Phosphonooxypyruvate. 3-Phospho-D-glycerate + NAD+ <=> 3-Phosphonooxypyruvate + NADH + H+ (R01513, EC 1.1.1.95). Catalysed by D-3-phosphoglycerate dehydrogenase / 2-oxoglutarate reductase: CBR65_06840, CBR65_11830.
(2) 3-Phosphonooxypyruvate <=> O-Phospho-L-serine. O-Phospho-L-serine + 2-Oxoglutarate <=> 3-Phosphonooxypyruvate + L-Glutamate (R04173, EC 2.6.1.52). Catalysed by phosphoserine aminotransferase: CBR65_06845.
(3) O-Phospho-L-serine => L-Serine. O-Phospho-L-serine + H2O <=> L-Serine + Orthophosphate (R00582, EC 3.1.3.3). Catalysed by phosphoserine phosphatase: CBR65_09930; phosphoserine / homoserine phosphotransferase: CBR65_03030.

Proline biosynthesis, glutamate => proline (module M00015, complete in this genome):
(1) L-Glutamate => L-Glutamyl 5-phosphate. ATP + L-Glutamate <=> ADP + L-Glutamyl 5-phosphate (R00239, EC 2.7.2.11). Catalysed by glutamate 5-kinase: CBR65_09470.
(2) L-Glutamyl 5-phosphate => L-Glutamate 5-semialdehyde. L-Glutamate 5-semialdehyde + Orthophosphate + NADP+ <=> L-Glutamyl 5-phosphate + NADPH + H+ (R03313, EC 1.2.1.41). Catalysed by glutamate-5-semialdehyde dehydrogenase: CBR65_19000.
(3) L-Glutamate 5-semialdehyde => (S)-1-Pyrroline-5-carboxylate. L-Glutamate 5-semialdehyde <=> (S)-1-Pyrroline-5-carboxylate + H2O (R03314). Non-enzymatic.
(4) (S)-1-Pyrroline-5-carboxylate => L-Proline. L-Proline + NADP+ <=> (S)-1-Pyrroline-5-carboxylate + NADPH + H+ (R01251, EC 1.5.1.2). Catalysed by pyrroline-5-carboxylate reductase: CBR65_11555.

Arginine biosynthesis, ornithine => arginine (module M00844, complete in this genome):
(1) Carbamoyl phosphate + L-Ornithine => L-Citrulline. Carbamoyl phosphate + L-Ornithine <=> Orthophosphate + L-Citrulline (R01398, EC 2.1.3.3). Catalysed by ornithine carbamoyltransferase: CBR65_20910.
(2) L-Citrulline + L-Aspartate => N-(L-Arginino)succinate. ATP + L-Citrulline + L-Aspartate <=> AMP + Diphosphate + N-(L-Arginino)succinate (R01954, EC 6.3.4.5). Catalysed by argininosuccinate synthase: CBR65_08035.
(3) N-(L-Arginino)succinate => L-Arginine + Fumarate. N-(L-Arginino)succinate <=> Fumarate + L-Arginine (R01086, EC 4.3.2.1). Catalysed by argininosuccinate lyase: CBR65_12320.

Methionine biosynthesis, aspartate => homoserine => methionine (module M00017, partly present):
(1) L-Aspartate => 4-Phospho-L-aspartate. Reaction R00480 (CBR65_07360, CBR65_21805), as in step 1 of module M00016.
(2) 4-Phospho-L-aspartate => L-Aspartate 4-semialdehyde. Reaction R02291 (CBR65_02570), as in step 2 of module M00016.
(3) L-Aspartate 4-semialdehyde => L-Homoserine. Reaction R01773 (CBR65_05915), as in step 3 of module M00018. Alternatively: Reaction R01775 (CBR65_05915), as in step 3 of module M00018.
(4) L-Homoserine => O-Succinyl-L-homoserine. Succinyl-CoA + L-Homoserine <=> CoA + O-Succinyl-L-homoserine (R01777, EC 2.3.1.46). Catalysed by homoserine O-acetyltransferase/O-succinyltransferase: CBR65_11535.
(5) O-Succinyl-L-homoserine => L-Cystathionine. Reaction R03260. No gene is listed for this step.
(6) From the product of step 3: L-Homoserine => O-Phospho-L-homoserine. Reaction R01771 (CBR65_03030), as in step 4 of module M00018.
(7) O-Phospho-L-homoserine => L-Cystathionine. Reaction R13363. No gene is listed for this step.
(8) L-Cystathionine => L-Homocysteine. L-Cystathionine + H2O <=> L-Homocysteine + Ammonia + Pyruvate (R01286, EC 4.4.1.13). Catalysed by cysteine-S-conjugate beta-lyase: CBR65_04225.
(9) L-Homocysteine => L-Methionine. 5-Methyltetrahydrofolate + L-Homocysteine <=> Tetrahydrofolate + L-Methionine (R00946, EC 2.1.1.13). Catalysed by 5-methyltetrahydrofolate--homocysteine methyltransferase: CBR65_06225. Alternatively: 5-Methyltetrahydropteroyltri-L-glutamate + L-Homocysteine <=> Tetrahydropteroyltri-L-glutamate + L-Methionine (R04405, EC 2.1.1.14). Catalysed by 5-methyltetrahydropteroyltriglutamate--homocysteine methyltransferase: CBR65_06605.

Isoleucine biosynthesis, pyruvate => 2-oxobutanoate (module M00535, partly present):
(1) Pyruvate => (R)-2-Methylmalate. Reaction R07399. No gene is listed for this step.
(2) (R)-2-Methylmalate => 2-Methylmaleate. (R)-2-Methylmalate <=> 2-Methylmaleate + H2O (R03896, EC 4.2.1.35). Catalysed by 3-isopropylmalate/(R)-2-methylmalate dehydratase large subunit: CBR65_02555; 3-isopropylmalate/(R)-2-methylmalate dehydratase small subunit: CBR65_02560.
(3) 2-Methylmaleate => D-erythro-3-Methylmalate. 2-Methylmaleate + H2O <=> D-erythro-3-Methylmalate (R03898, EC 4.2.1.35). Catalysed by 3-isopropylmalate/(R)-2-methylmalate dehydratase large subunit: CBR65_02555; 3-isopropylmalate/(R)-2-methylmalate dehydratase small subunit: CBR65_02560.
(4) D-erythro-3-Methylmalate => 2-Oxobutanoate. 2-Oxobutanoate + CO2 + NADH + H+ <=> D-erythro-3-Methylmalate + NAD+ (R00994, EC 1.1.1.85). Catalysed by 3-isopropylmalate dehydrogenase: CBR65_02565.

Further reactions:
* N-Acetyl-L-citrulline => L-Citrulline. N-Acetyl-L-citrulline + H2O <=> Acetate + L-Citrulline (R09107, EC 3.5.1.16). Catalysed by acetylornithine deacetylase: CBR65_16120.
* L-Threonine => 2-Oxobutanoate. L-Threonine <=> 2-Oxobutanoate + Ammonia (R00996, EC 4.3.1.19). Catalysed by threonine dehydratase: CBR65_11740.
* L-Methionine => S-Adenosyl-L-methionine. Orthophosphate + Diphosphate + S-Adenosyl-L-methionine <=> ATP + L-Methionine + H2O (R00177, EC 2.5.1.6). Catalysed by S-adenosylmethionine synthetase: CBR65_12265.
* S-Adenosyl-L-homocysteine => S-Ribosyl-L-homocysteine. S-Adenosyl-L-homocysteine + H2O <=> S-Ribosyl-L-homocysteine + Adenine (R00194, EC 3.2.2.9). Catalysed by adenosylhomocysteine nucleosidase: CBR65_01835.
* D-Fructose 1,6-bisphosphate <=> D-Glyceraldehyde 3-phosphate. D-Fructose 1,6-bisphosphate <=> Glycerone phosphate + D-Glyceraldehyde 3-phosphate (R01068, EC 4.1.2.13). Catalysed by fructose-bisphosphate aldolase, class II: CBR65_09445.
* Chorismate <=> Prephenate (R01715, EC 5.4.99.5). Catalysed by chorismate mutase / prephenate dehydratase: CBR65_02975.
* Prephenate => Phenylpyruvate. Prephenate <=> Phenylpyruvate + H2O + CO2 (R01373, EC 4.2.1.51). Catalysed by chorismate mutase / prephenate dehydratase: CBR65_02975.
* Phenylpyruvate => L-Phenylalanine. L-Phenylalanine + 2-Oxoglutarate <=> Phenylpyruvate + L-Glutamate (R00694, EC 2.6.1.1, 2.6.1.9). Catalysed by aspartate aminotransferase: CBR65_19115; histidinol-phosphate aminotransferase: CBR65_19125.
* 3-(4-Hydroxyphenyl)pyruvate => L-Tyrosine. L-Tyrosine + 2-Oxoglutarate <=> 3-(4-Hydroxyphenyl)pyruvate + L-Glutamate (R00734, EC 2.6.1.1, 2.6.1.9). Catalysed by aspartate aminotransferase: CBR65_19115; histidinol-phosphate aminotransferase: CBR65_19125.
* L-Arogenate => L-Phenylalanine. L-Arogenate <=> L-Phenylalanine + H2O + CO2 (R00691, EC 4.2.1.51). Catalysed by chorismate mutase / prephenate dehydratase: CBR65_02975.
* L-Serine => O-Acetyl-L-serine. L-Serine + Acetyl-CoA <=> O-Acetyl-L-serine + CoA (R00586, EC 2.3.1.30). Catalysed by serine O-acetyltransferase: CBR65_09625, CBR65_10625.
* D-Ribose 5-phosphate => 5-Phospho-alpha-D-ribose 1-diphosphate. ATP + D-Ribose 5-phosphate <=> AMP + 5-Phospho-alpha-D-ribose 1-diphosphate (R01049, EC 2.7.6.1). Catalysed by ribose-phosphate pyrophosphokinase: CBR65_17240.
* L-Aspartate 4-semialdehyde => L-2,4-Diaminobutanoate. L-Glutamate + L-Aspartate 4-semialdehyde <=> 2-Oxoglutarate + L-2,4-Diaminobutanoate (R06977, EC 2.6.1.76). Catalysed by diaminobutyrate-2-oxoglutarate transaminase: CBR65_21795.
* 3-Methyl-2-oxobutanoic acid => alpha-Isopropylmalate. alpha-Isopropylmalate + CoA <=> Acetyl-CoA + 3-Methyl-2-oxobutanoic acid + H2O (R01213, EC 2.3.3.13). Catalysed by 2-isopropylmalate synthase: CBR65_08435, CBR65_13730.
* alpha-Isopropylmalate => (2R,3S)-3-Isopropylmalate. (2R,3S)-3-Isopropylmalate <=> alpha-Isopropylmalate (R10170, EC 4.2.1.33). Catalysed by 3-isopropylmalate/(R)-2-methylmalate dehydratase large subunit: CBR65_02555; 3-isopropylmalate/(R)-2-methylmalate dehydratase small subunit: CBR65_02560.
* (2R,3S)-3-Isopropylmalate => 4-Methyl-2-oxopentanoate. (2R,3S)-3-Isopropylmalate + NAD+ <=> 4-Methyl-2-oxopentanoate + CO2 + NADH + H+ (R10052, EC 1.1.1.85). Catalysed by 3-isopropylmalate dehydrogenase: CBR65_02565.
* L-Aspartate <=> Oxaloacetate. L-Aspartate + 2-Oxoglutarate <=> Oxaloacetate + L-Glutamate (R00355, EC 2.6.1.1). Catalysed by aspartate aminotransferase: CBR65_19115.
* L-Aspartate => L-Asparagine. ATP + L-Aspartate + L-Glutamine + H2O <=> AMP + Diphosphate + L-Asparagine + L-Glutamate (R00578, EC 6.3.5.4). Catalysed by asparagine synthase (glutamine-hydrolysing): CBR65_12985.
* L-Glutamate => L-Glutamine. ATP + L-Glutamate + Ammonia <=> ADP + Orthophosphate + L-Glutamine (R00253, EC 6.3.1.2). Catalysed by glutamine synthetase: CBR65_11385.
* L-Glutamine => L-Glutamate. 2 L-Glutamate + NADP+ <=> L-Glutamine + 2-Oxoglutarate + NADPH + H+ (R00114, EC 1.4.1.13). Catalysed by glutamate synthase (NADPH) large chain: CBR65_16330; glutamate synthase (NADPH) small chain: CBR65_16335.
* Glycine <=> L-Serine. 5,10-Methylenetetrahydrofolate + Glycine + H2O <=> Tetrahydrofolate + L-Serine (R00945, EC 2.1.2.1). Catalysed by glycine hydroxymethyltransferase: glyA (CBR65_18585).
* L-Serine => Pyruvate. L-Serine <=> Pyruvate + Ammonia (R00220, EC 4.3.1.19). Catalysed by threonine dehydratase: CBR65_11740.
* 2-Oxoglutarate <=> L-Glutamate. L-Alanine + 2-Oxoglutarate <=> Pyruvate + L-Glutamate (R00258, EC 2.6.1.2). Catalysed by alanine-synthesizing transaminase: CBR65_00580.
* (S)-1-Pyrroline-5-carboxylate => L-Proline. L-Proline + NAD+ <=> (S)-1-Pyrroline-5-carboxylate + NADH + H+ (R01248, EC 1.5.1.2). Catalysed by pyrroline-5-carboxylate reductase: CBR65_11555.
* O-Acetyl-L-serine => S-Sulfo-L-cysteine. O-Acetyl-L-serine + Thiosulfate <=> S-Sulfo-L-cysteine + Acetate (R03132, EC 2.5.1.144). Catalysed by S-sulfo-L-cysteine synthase (O-acetyl-L-serine-dependent): CBR65_21230.
* L-Histidinol => L-Histidine. L-Histidinol + 2 NAD+ + H2O <=> L-Histidine + 2 NADH + 2 H+ (R01158, EC 1.1.1.23). Catalysed by histidinol dehydrogenase: CBR65_20330.
* L-Leucine <=> 4-Methyl-2-oxopentanoate. L-Leucine + 2-Oxoglutarate <=> 4-Methyl-2-oxopentanoate + L-Glutamate (R01090, EC 2.6.1.42). Catalysed by branched-chain amino acid aminotransferase: CBR65_16195.

Modules complete in this genome:
* Valine/isoleucine biosynthesis, pyruvate => valine / 2-oxobutanoate => isoleucine (M00019)
* Serine biosynthesis, glycerate-3P => serine (M00020)
* Shikimate pathway, phosphoenolpyruvate + erythrose-4P => chorismate (M00022)
* Tryptophan biosynthesis, chorismate => tryptophan (M00023)
* Histidine biosynthesis, PRPP => histidine (M00026)
* Ornithine biosynthesis, glutamate => ornithine (M00028)
* Ectoine biosynthesis, aspartate => ectoine (M00033)
* Citrate cycle, first carbon oxidation, oxaloacetate => 2-oxoglutarate (M00010)
* Glycolysis, core module involving three-carbon compounds (M00002)
* PRPP biosynthesis, ribose-5P => PRPP (M00005)
* Pentose phosphate pathway, non-oxidative phase, fructose-6P => ribose-5P (M00007)
* Proline biosynthesis, glutamate => proline (M00015)
* Lysine biosynthesis, succinyl-DAP pathway, aspartate => lysine (M00016)
* Threonine biosynthesis, aspartate => homoserine => threonine (M00018)
* Isoleucine biosynthesis, threonine => 2-oxobutanoate => isoleucine (M00570)
* Leucine biosynthesis, 2-oxoisovalerate => 2-oxoisocaproate (M00432)
* Arginine biosynthesis, ornithine => arginine (M00844)
